KBase model GCF_900078695.1: Glycerophospholipid metabolism
Organism: Bordetella trematum
104 reactions and 13 genes.
The model file names no subsystems; reactions are grouped by the subsystem or pathway that their identifiers have in BiGG, VMH, KEGG or MetaCyc, so a group may be only a fragment of its pathway.

1. Lysophospholipase L1 (2-acylglycerophosphoethanolamine, n-C16:1) (periplasm), EC 3.1.1.5
   H2O + 1-Acyl-sn-glycero-3-phosphoethanolamine hexadec-9-enoyl <-> H+ + Glycerophosphoethanolamine + hexadecenoate  (cytosol)
   Genes: A6744_RS04425

2. Lysophospholipase L2 (2-acylglycerophosphoethanolamine, n-C12:0), EC 3.1.1.5
   H2O + 2-Acyl-sn-glycero-3-phosphoethanolamine dodecanoyl <-> H+ + Glycerophosphoethanolamine + ddca  (cytosol)
   Genes: A6744_RS04425

3. Lysophospholipase L1 (2-acylglycerophosphoethanolamine, n-C18:1) (periplasm), EC 3.1.1.5
   H2O + L-2-Lysophosphatidylethanolamine <-> H+ + Glycerophosphoethanolamine + octadecenoate  (cytosol)
   Genes: A6744_RS04425

4. Lysophospholipase L2 (2-acylglycerophosphoethanolamine, n-C16:0), EC 3.1.1.5
   H2O + 2-Acyl-sn-glycero-3-phosphoethanolamine (n-C16:0) <-> H+ + Palmitate + Glycerophosphoethanolamine  (cytosol)
   Genes: A6744_RS04425

5. Lysophospholipase L1 (2-acylglycerophosphotidate, n-C16:0) (periplasm), EC 3.1.1.5
   H2O + 1-hexadecanoyl-sn-glycerol 3-phosphate <-> 2 H+ + Glycerol-3-phosphate + Palmitate  (cytosol)
   Genes: A6744_RS04425

6. Lysophospholipase L2 (2-acylglycerophosphotidate, n-C12:0), EC 3.1.1.5
   H2O + 2-dodecanoyl-sn-glycerol 3-phosphate <-> 2 H+ + Glycerol-3-phosphate + ddca  (cytosol)
   Genes: A6744_RS04425

7. Lysophospholipase L1 (2-acylglycerophosphotidate, n-C12:0) (periplasm), EC 3.1.1.5
   H2O + 1-dodecanoyl-sn-glycerol 3-phosphate <-> H+ + Glycerol-3-phosphate + ddca  (cytosol)
   Genes: A6744_RS04425

8. Lysophospholipase L2 (2-acylglycerophosphotidate, n-C18:1), EC 3.1.1.5
   H2O + 2-octadec-11-enoyl-sn-glycerol 3-phosphate <-> 2 H+ + Glycerol-3-phosphate + octadecenoate  (cytosol)
   Genes: A6744_RS04425

9. Lysophospholipase L1 (2-acylglycerophosphotidate, n-C18:1) (periplasm), EC 3.1.1.5
   H2O + 1-octadec-11-enoyl-sn-glycerol 3-phosphate <-> 2 H+ + Glycerol-3-phosphate + octadecenoate  (cytosol)
   Genes: A6744_RS04425

10. sn-Glycerol-3-phosphate:NADP+ 2-oxidoreductase, EC 1.1.1.94
   NADP + Glycerol-3-phosphate <-> NADPH + H+ + Glycerone-phosphate  (cytosol)
   Genes: A6744_RS07270

11. sn-Glycerol-3-phosphate:NAD+ 2-oxidoreductase, EC 1.1.1.8, 1.1.1.94
   NAD + Glycerol-3-phosphate <-> NADH + H+ + Glycerone-phosphate  (cytosol)
   Genes: A6744_RS07270

12. sn-Glycerol-3-phosphate:(acceptor) 2-oxidoreductase, EC 1.1.5.3, 1.1.99.5
   FAD + H+ + Glycerol-3-phosphate <-> Glycerone-phosphate + FADH2  (cytosol)
   Genes: A6744_RS17420

13. glycerol-3-phosphate acyltransferase (C18:0), EC 2.3.1.15
   H+ + Glycerol-3-phosphate + Octadecanoyl-ACP -> ACP + 1-octadecanoyl-sn-glycerol 3-phosphate  (cytosol)
   Genes: A6744_RS12605 and A6744_RS15400

14. Lysophospholipase L1 (2-acylglycerophosphotidate, n-C18:0) (periplasm), EC 3.1.1.5
   H2O + 1-octadecanoyl-sn-glycerol 3-phosphate <-> H+ + Glycerol-3-phosphate + ocdca  (cytosol)
   Genes: A6744_RS04425

15. Phosphatidylglycerol synthase (n-C16:0), EC 2.7.8.5
   Glycerol-3-phosphate + CDP-1,2-dihexadecanoylglycerol <-> CMP + Phosphatidylglycerophosphate dihexadecanoyl  (cytosol)
   Genes: A6744_RS20390

16. phosphatidylglycerol phosphate phosphatase (n-C16:0), EC 3.1.3.27
   H2O + Phosphatidylglycerophosphate dihexadecanoyl -> Phosphate + H+ + Phosphatidylglycerol dihexadecanoyl  (cytosol)
   Genes: A6744_RS09220

17. Phosphatidylglycerol synthase (n-C18:1), EC 2.7.8.5
   Glycerol-3-phosphate + CDP-1,2-dioctadec-11-enoylglycerol <-> CMP + Phosphatidylglycerophosphate dioctadec-11-enoyl  (cytosol)
   Genes: A6744_RS20390

18. phosphatidylglycerol phosphate phosphatase (n-C18:1), EC 3.1.3.27
   H2O + Phosphatidylglycerophosphate dioctadec-11-enoyl -> Phosphate + H+ + Phosphatidylglycerol dioctadec-11-enoyl  (cytosol)
   Genes: A6744_RS09220

19. Lysophospholipase L2 (2-acylglycerophosphotidate, n-C18:0), EC 3.1.1.5
   H2O + 2-octadecanoyl-sn-glycerol 3-phosphate <-> 2 H+ + Glycerol-3-phosphate + ocdca  (cytosol)
   Genes: A6744_RS04425

20. Lysophospholipase L2 (2-acylglycerophosphotidate, n-C16:1), EC 3.1.1.5
   H2O + 2-hexadec-9-enoyl-sn-glycerol 3-phosphate <-> 2 H+ + Glycerol-3-phosphate + hexadecenoate  (cytosol)
   Genes: A6744_RS04425

21. glycerol-3-phosphate acyltransferase (C12:0), EC 2.3.1.15
   Glycerol-3-phosphate + Dodecanoyl-ACP -> ACP + 1-dodecanoyl-sn-glycerol 3-phosphate  (cytosol)
   Genes: A6744_RS12605 and A6744_RS15400

22. 1-tetradecanoyl-sn-glycerol 3-phosphate O-acyltransferase (n-C12:0), EC 2.3.1.51
   H+ + Dodecanoyl-ACP + 1-dodecanoyl-sn-glycerol 3-phosphate -> ACP + 1,2-didodecanoyl-sn-glycerol 3-phosphate  (cytosol)
   Genes: A6744_RS03600

23. CDP-diacylglycerol synthetase (n-C12:0), EC 2.7.7.41
   CTP + 1,2-didodecanoyl-sn-glycerol 3-phosphate <-> PPi + H+ + CDP-1,2-didodecanoylglycerol  (cytosol)
   Genes: A6744_RS16770

24. Phosphatidylserine syntase (n-C12:0), EC 2.7.8.8
   L-Serine + CDP-1,2-didodecanoylglycerol -> CMP + 2 H+ + phosphatidylserine didodecanoyl  (cytosol)
   Genes: A6744_RS01020

25. Phosphatidylserine decarboxylase (n-C12:0), EC 4.1.1.65
   2 H+ + phosphatidylserine didodecanoyl <-> CO2 + phosphatidylethanolamine didodecanoyl  (cytosol)
   Genes: A6744_RS15820

26. Phosphatidylglycerol synthase (n-C12:0), EC 2.7.8.5
   Glycerol-3-phosphate + CDP-1,2-didodecanoylglycerol <-> CMP + Phosphatidylglycerophosphate didodecanoyl  (cytosol)
   Genes: A6744_RS20390

27. phosphatidylglycerol phosphate phosphatase (n-C14:0), EC 3.1.3.27
   H2O + Phosphatidylglycerophosphate didodecanoyl -> Phosphate + H+ + Phosphatidylglycerol didodecanoyl  (cytosol)
   Genes: A6744_RS09220

28. diacylglycerol kinase (n-C12:0), EC 2.7.1.107
   ATP + 1,2-Diacyl-sn-glycerol didodecanoyl <-> ADP + 1,2-didodecanoyl-sn-glycerol 3-phosphate  (cytosol)
   Genes: A6744_RS09240

29. Phosphatidylglycerol synthase (n-C18:0), EC 2.7.8.5
   Glycerol-3-phosphate + CDP-1,2-dioctadecanoylglycerol <-> CMP + Phosphatidylglycerophosphate dioctadecanoyl  (cytosol)
   Genes: A6744_RS20390

30. phosphatidylglycerol phosphate phosphatase (n-C18:0), EC 3.1.3.27
   H2O + Phosphatidylglycerophosphate dioctadecanoyl -> Phosphate + H+ + Phosphatidylglycerol dioctadecanoyl  (cytosol)
   Genes: A6744_RS09220

31. Lysophospholipase L2 (2-acylglycerophosphotidate, n-C16:0), EC 3.1.1.5
   H2O + 2-hexadecanoyl-sn-glycerol 3-phosphate <-> 2 H+ + Glycerol-3-phosphate + Palmitate  (cytosol)
   Genes: A6744_RS04425

32. glycerol-3-phosphate acyltransferase (C14:0), EC 2.3.1.15
   Glycerol-3-phosphate + Myristoyl-ACP -> ACP + 1-tetradecanoyl-sn-glycerol 3-phosphate  (cytosol)
   Genes: A6744_RS12605 and A6744_RS15400

33. 1-tetradecanoyl-sn-glycerol 3-phosphate O-acyltransferase (n-C14:0), EC 2.3.1.51
   H+ + Myristoyl-ACP + 1-tetradecanoyl-sn-glycerol 3-phosphate -> ACP + 1,2-ditetradecanoyl-sn-glycerol 3-phosphate  (cytosol)
   Genes: A6744_RS03600

34. CDP-diacylglycerol synthetase (n-C14:0), EC 2.7.7.41
   CTP + 1,2-ditetradecanoyl-sn-glycerol 3-phosphate <-> PPi + H+ + CDP-1,2-ditetradecanoylglycerol  (cytosol)
   Genes: A6744_RS16770

35. Phosphatidylserine syntase (n-C14:0), EC 2.7.8.8
   L-Serine + CDP-1,2-ditetradecanoylglycerol -> CMP + 2 H+ + phosphatidylserine ditetradecanoyl  (cytosol)
   Genes: A6744_RS01020

36. Phosphatidylserine decarboxylase (n-C14:0), EC 4.1.1.65
   2 H+ + phosphatidylserine ditetradecanoyl <-> CO2 + phosphatidylethanolamine ditetradecanoyl  (cytosol)
   Genes: A6744_RS15820

37. Phosphatidylglycerol synthase (n-C14:0), EC 2.7.8.5
   Glycerol-3-phosphate + CDP-1,2-ditetradecanoylglycerol <-> CMP + Phosphatidylglycerophosphate ditetradecanoyl  (cytosol)
   Genes: A6744_RS20390

38. phosphatidylglycerol phosphate phosphatase (n-C14:0), EC 3.1.3.27
   H2O + Phosphatidylglycerophosphate ditetradecanoyl -> Phosphate + H+ + Phosphatidylglycerol ditetradecanoyl  (cytosol)
   Genes: A6744_RS09220

39. diacylglycerol kinase (n-C14:0), EC 2.7.1.107
   ATP + 1,2-Diacyl-sn-glycerol ditetradecanoyl <-> ADP + 1,2-ditetradecanoyl-sn-glycerol 3-phosphate  (cytosol)
   Genes: A6744_RS09240

40. Lysophospholipase L1 (2-acylglycerophosphotidate, n-C14:0) (periplasm), EC 3.1.1.5
   H2O + 1-tetradecanoyl-sn-glycerol 3-phosphate <-> H+ + Glycerol-3-phosphate + Myristic acid  (cytosol)
   Genes: A6744_RS04425

41. glycerol-3-phosphate acyltransferase (C18:1), EC 2.3.1.15
   2 H+ + Glycerol-3-phosphate + Octadecenoyl-ACP -> ACP + 1-octadec-11-enoyl-sn-glycerol 3-phosphate  (cytosol)
   Genes: A6744_RS12605 and A6744_RS15400

42. 1-octadec-7-enoyl-sn-glycerol 3-phosphate O-acyltransferase (n-C18:1), EC 2.3.1.51
   H+ + Octadecenoyl-ACP + 1-octadec-11-enoyl-sn-glycerol 3-phosphate -> ACP + 1,2-dioctadec-11-enoyl-sn-glycerol 3-phosphate  (cytosol)
   Genes: A6744_RS03600

43. diacylglycerol kinase (n-C18:1), EC 2.7.1.107
   ATP + 1,2-Diacyl-sn-glycerol dioctadec-11-enoyl <-> ADP + 1,2-dioctadec-11-enoyl-sn-glycerol 3-phosphate  (cytosol)
   Genes: A6744_RS09240

44. CDP-diacylglycerol synthetase (n-C18:1), EC 2.7.7.41
   CTP + 1,2-dioctadec-11-enoyl-sn-glycerol 3-phosphate <-> PPi + H+ + CDP-1,2-dioctadec-11-enoylglycerol  (cytosol)
   Genes: A6744_RS16770

45. Phosphatidylserine syntase (n-C18:1), EC 2.7.8.8
   L-Serine + CDP-1,2-dioctadec-11-enoylglycerol -> CMP + 2 H+ + phosphatidylserine dioctadec-11-enoyl  (cytosol)
   Genes: A6744_RS01020

46. Phosphatidylserine decarboxylase (n-C18:1), EC 4.1.1.65
   2 H+ + phosphatidylserine dioctadec-11-enoyl <-> CO2 + phosphatidylethanolamine dioctadec-11-enoyl  (cytosol)
   Genes: A6744_RS15820

47. Phosphatidylglycerol synthase (n-C14:1), EC 2.7.8.5
   Glycerol-3-phosphate + CDP-1,2-ditetradec-7-enoylglycerol <-> CMP + Phosphatidylglycerophosphate ditetradec-7-enoyl  (cytosol)
   Genes: A6744_RS20390

48. phosphatidylglycerol phosphate phosphatase (n-C14:1), EC 3.1.3.27
   H2O + Phosphatidylglycerophosphate ditetradec-7-enoyl -> Phosphate + H+ + Phosphatidylglycerol ditetradec-7-enoyl  (cytosol)
   Genes: A6744_RS09220

49. Lysophospholipase L2 (2-acylglycerophosphotidate, n-C14:0), EC 3.1.1.5
   H2O + 2-tetradecanoyl-sn-glycerol 3-phosphate <-> 2 H+ + Glycerol-3-phosphate + Myristic acid  (cytosol)
   Genes: A6744_RS04425

50. glycerol-3-phosphate acyltransferase (C14:1), EC 2.3.1.15
   2 H+ + Glycerol-3-phosphate + Tetradecenoyl-ACP -> ACP + 1-tetradec-7-enoyl-sn-glycerol 3-phosphate  (cytosol)
   Genes: A6744_RS12605 and A6744_RS15400

51. Lysophospholipase L1 (2-acylglycerophosphotidate, n-C14:1) (periplasm), EC 3.1.1.5
   H2O + 1-tetradec-7-enoyl-sn-glycerol 3-phosphate -> 2 H+ + Glycerol-3-phosphate + tetradecenoate  (cytosol)
   Genes: A6744_RS04425

52. glycerol-3-phosphate acyltransferase (C16:1), EC 2.3.1.15
   2 H+ + Glycerol-3-phosphate + Hexadecenoyl-ACP -> ACP + 1-hexadec-9-enoyl-sn-glycerol 3-phosphate  (cytosol)
   Genes: A6744_RS12605 and A6744_RS15400

53. 1-hexadec-7-enoyl-sn-glycerol 3-phosphate O-acyltransferase (n-C16:1), EC 2.3.1.51
   H+ + Hexadecenoyl-ACP + 1-hexadec-9-enoyl-sn-glycerol 3-phosphate -> ACP + 1,2-dihexadec-9-enoyl-sn-glycerol 3-phosphate  (cytosol)
   Genes: A6744_RS03600

54. CDP-diacylglycerol synthetase (n-C16:1), EC 2.7.7.41
   CTP + 1,2-dihexadec-9-enoyl-sn-glycerol 3-phosphate <-> PPi + H+ + CDP-1,2-dihexadec-9-enoylglycerol  (cytosol)
   Genes: A6744_RS16770

55. Phosphatidylserine syntase (n-C16:1), EC 2.7.8.8
   L-Serine + CDP-1,2-dihexadec-9-enoylglycerol -> CMP + 2 H+ + phosphatidylserine dihexadec-9-enoyl  (cytosol)
   Genes: A6744_RS01020

56. Phosphatidylserine decarboxylase (n-C16:1), EC 4.1.1.65
   2 H+ + phosphatidylserine dihexadec-9-enoyl <-> CO2 + phosphatidylethanolamine dihexadec-9enoyl  (cytosol)
   Genes: A6744_RS15820

57. Phosphatidylglycerol synthase (n-C16:1), EC 2.7.8.5
   Glycerol-3-phosphate + CDP-1,2-dihexadec-9-enoylglycerol <-> CMP + Phosphatidylglycerophosphate dihexadec-9-enoyl  (cytosol)
   Genes: A6744_RS20390

58. phosphatidylglycerol phosphate phosphatase (n-C16:1), EC 3.1.3.27
   H2O + Phosphatidylglycerophosphate dihexadec-9-enoyl -> Phosphate + H+ + Phosphatidylglycerol dihexadec-9-enoyl  (cytosol)
   Genes: A6744_RS09220

59. diacylglycerol kinase (n-C16:1), EC 2.7.1.107
   ATP + 1,2-Diacyl-sn-glycerol dihexadec-9-enoyl <-> ADP + 1,2-dihexadec-9-enoyl-sn-glycerol 3-phosphate  (cytosol)
   Genes: A6744_RS09240

60. Lysophospholipase L1 (2-acylglycerophosphotidate, n-C16:1) (periplasm), EC 3.1.1.5
   H2O + 1-hexadec-9-enoyl-sn-glycerol 3-phosphate <-> 2 H+ + Glycerol-3-phosphate + hexadecenoate  (cytosol)
   Genes: A6744_RS04425

61. glycerol-3-phosphate acyltransferase (C16:0), EC 2.3.1.15
   2 H+ + Glycerol-3-phosphate + Palmitoyl-ACP -> ACP + 1-hexadecanoyl-sn-glycerol 3-phosphate  (cytosol)
   Genes: A6744_RS12605 and A6744_RS15400

62. 1-hexadecanoyl-sn-glycerol 3-phosphate O-acyltransferase (n-C16:0), EC 2.3.1.51
   H+ + Palmitoyl-ACP + 1-hexadecanoyl-sn-glycerol 3-phosphate -> ACP + 1,2-dihexadecanoyl-sn-glycerol 3-phosphate  (cytosol)
   Genes: A6744_RS03600

63. diacylglycerol kinase (n-C16:0), EC 2.7.1.107
   ATP + 1,2-Diacyl-sn-glycerol dihexadecanoyl <-> ADP + 1,2-dihexadecanoyl-sn-glycerol 3-phosphate  (cytosol)
   Genes: A6744_RS09240

64. CDP-diacylglycerol synthetase (n-C16:0), EC 2.7.7.41
   CTP + 1,2-dihexadecanoyl-sn-glycerol 3-phosphate <-> PPi + H+ + CDP-1,2-dihexadecanoylglycerol  (cytosol)
   Genes: A6744_RS16770

65. Phosphatidylserine syntase (n-C16:0), EC 2.7.8.8
   L-Serine + CDP-1,2-dihexadecanoylglycerol -> CMP + 2 H+ + phosphatidylserine dihexadecanoyl  (cytosol)
   Genes: A6744_RS01020

66. Phosphatidylserine decarboxylase (n-C16:0), EC 4.1.1.65
   2 H+ + phosphatidylserine dihexadecanoyl <-> CO2 + phosphatidylethanolamine dihexadecanoyl  (cytosol)
   Genes: A6744_RS15820

67. Lysophospholipase L1 (2-acylglycerophosphoglycerol, n-C16:1) (periplasm), EC 3.1.1.5
   H2O + 1-Acyl-sn-glycero-3-phosphoglycerol hexadec-9-enoyl <-> H+ + Glycerophosphoglycerol + hexadecenoate  (cytosol)
   Genes: A6744_RS04425

68. Glycerophosphodiester phosphodiesterase (Glycerophosphoglycerol), EC 3.1.4.46
   H2O + Glycerophosphoglycerol -> H+ + Glycerol-3-phosphate + Glycerol  (cytosol)
   Genes: A6744_RS15460

69. Lysophospholipase L2 (2-acylglycerophosphoglycerol, n-C12:0), EC 3.1.1.5
   H2O + 2-Acyl-sn-glycero-3-phosphoglycerol dodecanoyl <-> H+ + ddca + Glycerophosphoglycerol  (cytosol)
   Genes: A6744_RS04425

70. Lysophospholipase L1 (2-acylglycerophosphoethanolamine, n-C12:0) (periplasm), EC 3.1.1.5
   H2O + 1-Acyl-sn-glycero-3-phosphoethanolamine dodecanoyl <-> H+ + Glycerophosphoethanolamine + ddca  (cytosol)
   Genes: A6744_RS04425

71. Lysophospholipase L2 (2-acylglycerophosphoethanolamine, n-C18:1), EC 3.1.1.5
   H2O + 2-Acyl-sn-glycero-3-phosphoethanolamine octadec-11-enoyl <-> H+ + Glycerophosphoethanolamine + octadecenoate  (cytosol)
   Genes: A6744_RS04425

72. Lysophospholipase L2 (2-acylglycerophosphoethanolamine, n-C14:0), EC 3.1.1.5
   H2O + 2-Acyl-sn-glycero-3-phosphoethanolamine tetradecanoyl <-> H+ + Glycerophosphoethanolamine + Myristic acid  (cytosol)
   Genes: A6744_RS04425

73. Lysophospholipase L2 (2-acylglycerophosphoethanolamine, n-C18:0), EC 3.1.1.5
   H2O + 2-Acyl-sn-glycero-3-phosphoethanolamine (n-C18:0) <-> H+ + Glycerophosphoethanolamine + ocdca  (cytosol)
   Genes: A6744_RS04425

74. Lysophospholipase L1 (2-acylglycerophosphoethanolamine, n-C14:0) (periplasm), EC 3.1.1.5
   H2O + 1-Acyl-sn-glycero-3-phosphoethanolamine tetradecanoyl <-> H+ + Glycerophosphoethanolamine + Myristic acid  (cytosol)
   Genes: A6744_RS04425

75. sn-Glycero-3-phosphoethanolamine glycerophosphohydrolase, EC 3.1.4.2, 3.1.4.46
   H2O + Glycerophosphoethanolamine -> H+ + Glycerol-3-phosphate + Aminoethanol  (cytosol)
   Genes: A6744_RS15460

76. Lysophospholipase L1 (2-acylglycerophosphoethanolamine, n-C16:0) (periplasm), EC 3.1.1.5
   H2O + 1-Acyl-sn-glycero-3-phosphoethanolamine hexadecanoyl <-> H+ + Palmitate + Glycerophosphoethanolamine  (cytosol)
   Genes: A6744_RS04425

77. Lysophospholipase L1 (2-acylglycerophosphoglycerol, n-C16:0) (periplasm), EC 3.1.1.5
   H2O + 1-Acyl-sn-glycero-3-phosphoglycerol hexadecanoyl <-> H+ + Palmitate + Glycerophosphoglycerol  (cytosol)
   Genes: A6744_RS04425

78. Lysophospholipase L2 (2-acylglycerophosphoglycerol, n-C16:0), EC 3.1.1.5
   H2O + 2-Acyl-sn-glycero-3-phosphoglycerol hexadecanoyl <-> H+ + Palmitate + Glycerophosphoglycerol  (cytosol)
   Genes: A6744_RS04425

79. Lysophospholipase L1 (2-acylglycerophosphoglycerol, n-C18:0) (periplasm), EC 3.1.1.5
   H2O + 1-Acyl-sn-glycero-3-phosphoglycerol octadecanoyl <-> H+ + ocdca + Glycerophosphoglycerol  (cytosol)
   Genes: A6744_RS04425

80. Lysophospholipase L2 (2-acylglycerophosphoglycerol, n-C18:0), EC 3.1.1.5
   H2O + 2-Acyl-sn-glycero-3-phosphoglycerol octadecanoyl <-> H+ + ocdca + Glycerophosphoglycerol  (cytosol)
   Genes: A6744_RS04425

81. Lysophospholipase L1 (2-acylglycerophosphoglycerol, n-C14:1) (periplasm), EC 3.1.1.5
   H2O + 1-Acyl-sn-glycero-3-phosphoglycerol tetradec-7-enoyl <-> H+ + Glycerophosphoglycerol + tetradecenoate  (cytosol)
   Genes: A6744_RS04425

82. Lysophospholipase L2 (2-acylglycerophosphoglycerol, n-C14:0), EC 3.1.1.5
   H2O + 2-Acyl-sn-glycero-3-phosphoglycerol tetradecanoyl <-> H+ + Glycerophosphoglycerol + Myristic acid  (cytosol)
   Genes: A6744_RS04425

83. Lysophospholipase L2 (2-acylglycerophosphoglycerol, n-C18:1), EC 3.1.1.5
   H2O + 2-Acyl-sn-glycero-3-phosphoglycerol octadec-11-enoyl <-> H+ + Glycerophosphoglycerol + octadecenoate  (cytosol)
   Genes: A6744_RS04425

84. Lysophospholipase L1 (2-acylglycerophosphoglycerol, n-C12:0) (periplasm), EC 3.1.1.5
   H2O + 1-Acyl-sn-glycero-3-phosphoglycerol dodecanoyl <-> H+ + ddca + Glycerophosphoglycerol  (cytosol)
   Genes: A6744_RS04425

85. Lysophospholipase L1 (2-acylglycerophosphoglycerol, n-C14:0) (periplasm), EC 3.1.1.5
   H2O + 1-Acyl-sn-glycero-3-phosphoglycerol tetradecanoyl <-> H+ + Glycerophosphoglycerol + Myristic acid  (cytosol)
   Genes: A6744_RS04425

86. Lysophospholipase L1 (2-acylglycerophosphoglycerol, n-C18:1) (periplasm), EC 3.1.1.5
   H2O + 1-Acyl-sn-glycero-3-phosphoglycerol octadec-11-enoyl <-> H+ + Glycerophosphoglycerol + octadecenoate  (cytosol)
   Genes: A6744_RS04425

87. Lysophospholipase L2 (2-acylglycerophosphoglycerol, n-C16:1), EC 3.1.1.5
   H2O + 2-Acyl-sn-glycero-3-phosphoglycerol hexadec-9-enoyl <-> H+ + Glycerophosphoglycerol + hexadecenoate  (cytosol)
   Genes: A6744_RS04425

88. Lysophospholipase L2 (2-acylglycerophosphoethanolamine, n-C16:1), EC 3.1.1.5
   H2O + 2-Acyl-sn-glycero-3-phosphoethanolamine hexadec-9-enoyl <-> H+ + Glycerophosphoethanolamine + hexadecenoate  (cytosol)
   Genes: A6744_RS04425

89. Lysophospholipase L1 (2-acylglycerophosphoethanolamine, n-C14:1) (periplasm), EC 3.1.1.5
   H2O + 1-Acyl-sn-glycero-3-phosphoethanolamine tetradec-7-enoyl <-> H+ + Glycerophosphoethanolamine + tetradecenoate  (cytosol)
   Genes: A6744_RS04425

90. 1-tetradec-7-enoyl-sn-glycerol 3-phosphate O-acyltransferase (n-C14:1), EC 2.3.1.51
   H+ + Tetradecenoyl-ACP + 1-tetradec-7-enoyl-sn-glycerol 3-phosphate -> ACP + 1,2-ditetradec-7-enoyl-sn-glycerol 3-phosphate  (cytosol)
   Genes: A6744_RS03600

91. diacylglycerol kinase (n-C14:1), EC 2.7.1.107
   ATP + 1,2-Diacyl-sn-glycerol ditetradec-7-enoyl <-> ADP + 1,2-ditetradec-7-enoyl-sn-glycerol 3-phosphate  (cytosol)
   Genes: A6744_RS09240

92. CDP-diacylglycerol synthetase (n-C14:1), EC 2.7.7.41
   CTP + 1,2-ditetradec-7-enoyl-sn-glycerol 3-phosphate <-> PPi + H+ + CDP-1,2-ditetradec-7-enoylglycerol  (cytosol)
   Genes: A6744_RS16770

93. Phosphatidylserine syntase (n-C14:1), EC 2.7.8.8
   L-Serine + CDP-1,2-ditetradec-7-enoylglycerol -> CMP + 2 H+ + phosphatidylserine ditetradec-7-enoyl  (cytosol)
   Genes: A6744_RS01020

94. Phosphatidylserine decarboxylase (n-C14:1), EC 4.1.1.65
   2 H+ + phosphatidylserine ditetradec-7-enoyl <-> CO2 + phosphatidylethanolamine ditetradec-7-enoyl  (cytosol)
   Genes: A6744_RS15820

95. 1-octadecanoyl-sn-glycerol 3-phosphate O-acyltransferase (n-C18:0), EC 2.3.1.51
   2 H+ + Octadecanoyl-ACP + 1-octadecanoyl-sn-glycerol 3-phosphate -> ACP + 1,2-dioctadecanoyl-sn-glycerol 3-phosphate  (cytosol)
   Genes: A6744_RS03600

96. CDP-diacylglycerol synthetase (n-C18:0), EC 2.7.7.41
   CTP + 1,2-dioctadecanoyl-sn-glycerol 3-phosphate <-> PPi + H+ + CDP-1,2-dioctadecanoylglycerol  (cytosol)
   Genes: A6744_RS16770

97. Phosphatidylserine syntase (n-C18:0), EC 2.7.8.8
   L-Serine + CDP-1,2-dioctadecanoylglycerol -> CMP + 2 H+ + phosphatidylserine dioctadecanoyl  (cytosol)
   Genes: A6744_RS01020

98. Phosphatidylserine decarboxylase (n-C18:0), EC 4.1.1.65
   2 H+ + phosphatidylserine dioctadecanoyl <-> CO2 + phosphatidylethanolamine dioctadecanoyl  (cytosol)
   Genes: A6744_RS15820

99. diacylglycerol kinase (n-C18:0), EC 2.7.1.107
   ATP + 1,2-Diacyl-sn-glycerol dioctadecanoyl <-> ADP + 1,2-dioctadecanoyl-sn-glycerol 3-phosphate  (cytosol)
   Genes: A6744_RS09240

100. sn-Glycero-3-phosphocholine glycerophosphohydrolase, EC 3.1.4.2, 3.1.4.46
   H2O + Glycerophosphocholine -> H+ + Glycerol-3-phosphate + Choline  (cytosol)
   Genes: A6744_RS15460

101. Lysophospholipase L2 (2-acylglycerophosphoglycerol, n-C14:1), EC 3.1.1.5
   H2O + 2-Acyl-sn-glycero-3-phosphoglycerol tetradec-7-enoyl -> H+ + Glycerophosphoglycerol + tetradecenoate  (cytosol)
   Genes: A6744_RS04425

102. Lysophospholipase L2 (2-acylglycerophosphoethanolamine, n-C14:1), EC 3.1.1.5
   H2O + 2-Acyl-sn-glycero-3-phosphoethanolamine tetradec-7-enoyl -> H+ + Glycerophosphoethanolamine + tetradecenoate  (cytosol)
   Genes: A6744_RS04425

103. Lysophospholipase L1 (2-acylglycerophosphoethanolamine, n-C18:0) (periplasm), EC 3.1.1.5
   H2O + H+ + L-2-Lysophosphatidylethanolamine -> Glycerophosphoethanolamine + ocdca  (cytosol)
   Genes: A6744_RS04425

104. Lysophospholipase L2 (2-acylglycerophosphotidate, n-C14:1), EC 3.1.1.5
   H2O + 2-tetradec-7-enoyl-sn-glycerol 3-phosphate -> 2 H+ + Glycerol-3-phosphate + tetradecenoate  (cytosol)
   Genes: A6744_RS04425

Genes: A6744_RS04425, A6744_RS03600, A6744_RS09240, A6744_RS16770, A6744_RS01020, A6744_RS15460, A6744_RS15820, A6744_RS09220, A6744_RS07270, A6744_RS12605, A6744_RS15400, A6744_RS20390, A6744_RS17420